One subsystem of AGORA 1.03 Brevibacterium casei S18, a genome-scale metabolic model of Brevibacterium casei S18: 3 reactions and 7 genes.

1. Superoxide Dismutase, EC 1.15.1.1
   2 H+ + 2 superoxide -> Hydrogen peroxide + O2  (cytosol)
   Genes: g.25726.CDS.1101

2. hydrogen peroxide reductase (thioredoxin), EC 1.11.1.15, 1.11.1.16
   Hydrogen peroxide + Reduced thioredoxin -> 2 H2O + Oxidized thioredoxin  (cytosol)
   Genes: g.25726.CDS.1807 or g.25726.CDS.1947 or g.25726.CDS.1212

3. Hydrogen-Peroxide:Hydrogen-Peroxide Oxidoreductase Ec:1.11.1.6
   2 Hydrogen peroxide -> 2 H2O + O2  (cytosol)
   Genes: (g.25726.CDS.845 or g.25726.CDS.2819 or g.25726.CDS.2223) or (g.25726.CDS.845 or g.25726.CDS.2819 or g.25726.CDS.2223)

Genes: g.25726.CDS.1101, g.25726.CDS.1807, g.25726.CDS.1947, g.25726.CDS.1212, g.25726.CDS.845, g.25726.CDS.2819, g.25726.CDS.2223

Subsystem: ROS detoxification